JX_bin_16_pep (JianfengLiu1/Biohydrogen_GEMs_iMeta): Purine and Pyrimidine Biosynthesis
Organism: an organism or community that the file does not name
23 reactions and 15 genes.
The model file names no subsystems; reactions are grouped by the subsystem or pathway that their identifiers have in BiGG, VMH, KEGG or MetaCyc, so a group may be only a fragment of its pathway.

reaction | equation | compartment | EC | gene rule | PMID
Adenylosuccinate synthase | L-Aspartate + GTP + IMP => N6-(1,2-Dicarboxyethyl)-AMP + GDP + 2 H+ + Phosphate | cytosol | 6.3.4.4 | JX_bin_16_GM001550 | -
Adenylsuccinate lyase | N6-(1,2-Dicarboxyethyl)-AMP <=> AMP + Fumarate | cytosol | 4.3.2.2 | - | -
Adenylosuccinate lyase | (S)-2-[5-Amino-1-(5-phospho-D-ribosyl)imidazole-4-carboxamido]succinate <=> 5-Amino-1-(5-Phospho-D-ribosyl)imidazole-4-carboxamide + Fumarate | cytosol | 4.3.2.2 | - | -
Phosphoribosylaminoimidazolecarboxamide formyltransferase | 10-Formyltetrahydrofolate + 5-Amino-1-(5-Phospho-D-ribosyl)imidazole-4-carboxamide <=> 5-Formamido-1-(5-phospho-D-ribosyl)imidazole-4-carboxamide + 5,6,7,8-Tetrahydrofolate | cytosol | 2.1.2.3 | JX_bin_16_GM001196 | -
IMP cyclohydrolase | H2O + IMP <=> 5-Formamido-1-(5-phospho-D-ribosyl)imidazole-4-carboxamide | cytosol | 2.1.2.3, 3.5.4.10 | JX_bin_16_GM001196 | -
Phosphoribosylglycinamide formyltransferase | 10-Formyltetrahydrofolate + N1-(5-Phospho-D-ribosyl)glycinamide <=> N2-Formyl-N1-(5-phospho-D-ribosyl)glycinamide + H+ + 5,6,7,8-Tetrahydrofolate | cytosol | 2.1.2.2 | JX_bin_16_GM001197 | -
Phosphoribosylformylglycinamidine synthase | ATP + N2-Formyl-N1-(5-phospho-D-ribosyl)glycinamide + L-Glutamine + H2O => ADP + 2-(Formamido)-N1-(5-phospho-D-ribosyl)acetamidine + L-Glutamate + 2 H+ + Phosphate | cytosol | 6.3.5.3 | - | -
Phosphoribosylaminoimidazole synthase | ATP + 2-(Formamido)-N1-(5-phospho-D-ribosyl)acetamidine => ADP + 5-amino-1-(5-phospho-D-ribosyl)imidazole + H+ + Phosphate | cytosol | 6.3.3.1 | JX_bin_16_GM001198 | -
Phosphoribosylaminoimidazole carboxylase | 5-amino-1-(5-phospho-D-ribosyl)imidazole + ATP + Bicarbonate => 5-phosphoribosyl-5-carboxyaminoimidazole + ADP + H+ + Phosphate | cytosol | 6.3.4.18 | JX_bin_16_GM001144 | -
Phosphoribosylaminoimidazole carboxylase (mutase rxn) | 5-amino-1-(5-phospho-D-ribosyl)imidazole-4-carboxylate <=> 5-phosphoribosyl-5-carboxyaminoimidazole | cytosol | 5.4.99.18 | JX_bin_16_GM001144 | -
Aspartate carbamoyltransferase | L-Aspartate + Carbamoyl phosphate => N-Carbamoyl-L-aspartate + H+ + Phosphate | cytosol | 2.1.3.2 | JX_bin_16_GM001025 | -
Dihydroorotase | (S)-Dihydroorotate + H2O <=> N-Carbamoyl-L-aspartate + H+ | cytosol | 3.5.2.3 | JX_bin_16_GM001024 | -
CTP synthase (glutamine) | ATP + L-Glutamine + H2O + UTP => ADP + CTP + L-Glutamate + 2 H+ + Phosphate | cytosol | 6.3.4.2 | JX_bin_16_GM000258 | -
Dihydroorotic acid (menaquinone-8) | (S)-Dihydroorotate + Menaquinone 8 => Menaquinol 8 + Orotate | cytosol | - | JX_bin_16_GM001022 and JX_bin_16_GM001023 | -
Orotate phosphoribosyltransferase | Orotidine 5'-phosphate + Diphosphate <=> Orotate + 5-Phospho-alpha-D-ribose 1-diphosphate | cytosol | 2.4.2.10 | JX_bin_16_GM001020 | -
Glutamine phosphoribosyldiphosphate amidotransferase | L-Glutamine + H2O + 5-Phospho-alpha-D-ribose 1-diphosphate => L-Glutamate + Diphosphate + 5-Phospho-beta-D-ribosylamine | cytosol | 2.4.2.14 | JX_bin_16_GM001199 | -
Phosphoribosylglycinamide synthase | ATP + Glycine + 5-Phospho-beta-D-ribosylamine <=> ADP + N1-(5-Phospho-D-ribosyl)glycinamide + H+ + Phosphate | cytosol | 6.3.4.13 | JX_bin_16_GM001195 | -
Orotidine-5'-phosphate decarboxylase | H+ + Orotidine 5'-phosphate => CO2 + UMP | cytosol | 4.1.1.23 | JX_bin_16_GM001021 | -
Phosphoribosylaminoimidazolesuccinocarboxamide synthase | 5-amino-1-(5-phospho-D-ribosyl)imidazole-4-carboxylate + L-Aspartate + ATP => (S)-2-[5-Amino-1-(5-phospho-D-ribosyl)imidazole-4-carboxamido]succinate + ADP + H+ + Phosphate | cytosol | 6.3.2.6 | - | -
IMP dehydrogenase | H2O + IMP + NAD+ => H+ + NADH + Xanthosine 5'-phosphate | cytosol | 1.1.1.205 | - | -
GMP synthase | ATP + Ammonium + Xanthosine 5'-phosphate => AMP + GMP + 2 H+ + Diphosphate | cytosol | 6.3.5.2 | JX_bin_16_GM000186 | -
Guanylate kinase  GMPdATP | DATP + GMP <=> DADP + GDP | cytosol | 2.7.4.8 | - | -
GMP synthase | ATP + L-Glutamine + H2O + Xanthosine 5'-phosphate => AMP + L-Glutamate + GMP + 2 H+ + Diphosphate | cytosol | 6.3.5.2 | JX_bin_16_GM000186 | -

Genes: JX_bin_16_GM001550, JX_bin_16_GM001196, JX_bin_16_GM001144, JX_bin_16_GM001025, JX_bin_16_GM000258, JX_bin_16_GM001022, JX_bin_16_GM001023, JX_bin_16_GM001024, JX_bin_16_GM001197, JX_bin_16_GM001199, JX_bin_16_GM000186, JX_bin_16_GM001021, JX_bin_16_GM001020, JX_bin_16_GM001195, JX_bin_16_GM001198